One subsystem of Lactobacillus plantarum subsp. plantarum NC8 (Tjmoutinho/Lactobacillus), a genome-scale metabolic model of Lactiplantibacillus plantarum subsp. plantarum NC8: 8 reactions and 9 genes.
The model file names no subsystems; reactions are grouped by the subsystem or pathway that their identifiers have in BiGG, VMH, KEGG or MetaCyc, so a group may be only a fragment of its pathway.

1. Nicotinamide amidohydrolase, EC 3.5.1.19, 3.5.1.4
   H2O + Nicotinamide -> NH3 + Niacin  (cytosol)
   Genes: 1036177_._3_._peg_._2779

2. Nicotinate D-ribonucleotide:diphosphate phosphoribosyltransferase, EC 2.4.2.11
   PPi + Nicotinate ribonucleotide <-> PRPP + Niacin  (cytosol)
   Genes: 1036177_._3_._peg_._1092 or 1036177_._3_._peg_._2903

3. Nicotinate-nucleotide:pyrophosphate phosphoribosyltransferase (carboxylating), EC 2.4.2.19
   H+ + PRPP + Quinolinate -> CO2 + PPi + Nicotinate ribonucleotide  (cytosol)
   Genes: 1036177_._3_._peg_._1579

4. ATP:nicotinamide-nucleotide adenylyltransferase, EC 2.7.7.1, 2.7.7.18
   ATP + Nicotinate ribonucleotide <-> PPi + Deamido-NAD  (cytosol)
   Genes: 1036177_._3_._peg_._1882 or 1036177_._3_._peg_._1882

5. deamido-NAD+:ammonia ligase (AMP-forming), EC 6.3.1.5, 6.3.5.1
   ATP + NH3 + Deamido-NAD -> NAD + PPi + AMP + 2 H+  (cytosol)
   Genes: 1036177_._3_._peg_._1093

6. ATP:N-ribosylnicotinamide 5'-phosphotransferase, EC 2.7.1.22
   ATP + N-Ribosylnicotinamide <-> ADP + H+ + Nicotinamide ribonucleotide  (cytosol)
   Genes: 1036177_._3_._peg_._1342 or 1036177_._3_._peg_._2311

7. ATP:nicotinamide-nucleotide adenylyltransferase, EC 2.7.7.1, 2.7.7.18
   ATP + Nicotinamide ribonucleotide <-> NAD + PPi  (cytosol)
   Genes: 1036177_._3_._peg_._1882

8. ATP:NAD+ 2'-phosphotransferase, EC 2.7.1.23
   ATP + NAD <-> NADP + ADP + H+  (cytosol)
   Genes: 1036177_._3_._peg_._2522

Genes: 1036177_._3_._peg_._1579, 1036177_._3_._peg_._2779, 1036177_._3_._peg_._1882, 1036177_._3_._peg_._1092, 1036177_._3_._peg_._2903, 1036177_._3_._peg_._1342, 1036177_._3_._peg_._2311, 1036177_._3_._peg_._2522, 1036177_._3_._peg_._1093

Subsystem: Nicotinate and nicotinamide metabolism